AGORA2 Acinetobacter baumannii Ab33333: Cell wall biosynthesis
Organism: Acinetobacter baumannii Ab33333
35 reactions and 21 genes.

reaction | equation | compartment | EC | gene rule | PMID
Ethanolamine ammonia-lyase | Ethanolamine → Acetaldehyde + Ammonium | cytosol | 4.3.1.7 | W9K_RS11070 or W9K_RS11065 | -
glucosamine-1-phosphate N-acetyltransferase | Acetyl-CoA + D-Glucosamine 1-phosphate → N-Acetyl-D-glucosamine 1-phosphate + CoA + H+ | cytosol | 2.3.1.157 | 1168590.3.120_5_4.peg or 1168590.3.127_5_4.peg | -
glutamine synthetase (uaaAgld) | ATP + Ammonium + Undecaprenyl-diphospho-N-acetylmuramoyl-(N-acetylglucosamine)-L-alanyl-D-glutamyl-L-lysyl-D-alanyl-D-alanine → ADP + H+ + phosphate + Undecaprenyl-diphospho-N-acetylmuramoyl-(N-acetylglucosamine)-L-alanyl-D-glutaminyl-L-lysyl-D-alanyl-D-alanine | cytosol | 6.3.1.2 | W9K_RS09700 | -
3-hydroxybutyryl-CoA dehydrogenase | 3-hydroxyadipyl-CoA + NAD+ → 2 H+ + NADH + 3-Oxoadipyl-CoA | cytosol | 1.1.1.157 | - | -
Hexadecanoyl(palmitoyl)-glycerol-3-phosphate O-acyltransferase | Glycerol 3-phosphate + fa6coa,Iso-C16:0 CoA Isohexadecanoyl-CoA ⇌ 1-hexadecanoyl-sn-glycerol 3-phosphate + CoA | cytosol | - | W9K_RS06110 | -
phosphoglucosamine mutase | D-Glucosamine 1-phosphate ⇌ D-Glucosamine 6-phosphate | cytosol | 5.4.2.10 | 1168590.3.199_3.peg | -
Polyglycerol-phosphate alpha-glucosyltransferase | Prenol-45n teichoic acid + 45 UDPglucose ⇌ 45 H+ + Prenol-45n teichoic acid-glucose substituted + 45 UDP | cytosol | - | W9K_RS07925 or W9K_RS06900 | -
Stearoyl-glycerol-3-phosphate O-acyltransferase | Glycerol 3-phosphate + Stearoyl-CoA (n-C18:0CoA) → 1-octadecanoyl-sn-glycerol 3-phosphate + CoA | cytosol | - | W9K_RS06110 | -
Tetradecanoyl-CoA(myristoyl)-glycerol-3-phosphate O-acyltransferase | Glycerol 3-phosphate + Tetradecanoyl-CoA (n-C14:0CoA) ⇌ 1-tetradecanoyl-sn-glycerol 3-phosphate + CoA | cytosol | - | W9K_RS06110 | -
DTDP-4-Dehydrorhamnose 3, 5-Epimerase | dTDP-4-dehydro-6-deoxy-alpha-D-glucose(2-) → dTDP-4-dehydro-6-deoxy-L-mannose(2-) | cytosol | 5.1.3.13 | - | -
Myristoyl-lipoteichoic acid synthesis n=24 linked glucose substituted | Myristoyllipoteichoic acid (n=24), linked, unsubstituted + 24 UDPglucose ⇌ 24 H+ + Myristoyllipoteichoic acid (n=24), linked, glucose substituted + 24 UDP | cytosol | - | W9K_RS07925 or W9K_RS06900 | -
Palmitoyl-lipoteichoic acid synthesis n=24 linked glucose substituted | Palmitoyllipoteichoic acid (n=24), linked, unsubstituted + 24 UDPglucose ⇌ 24 H+ + Palmitoyllipoteichoic acid (n=24), linked, glucose substituted + 24 UDP | cytosol | - | W9K_RS06900 or W9K_RS07925 | -
Stearoyl-lipoteichoic acsd synthesis n=24 linked glucose substituted | Stearoyllipoteichoic acid (n=24), linked, unsubstituted + 24 UDPglucose ⇌ 24 H+ + Stearoyllipoteichoic acid (n=24), linked, glucose substituted + 24 UDP | cytosol | - | W9K_RS07925 or W9K_RS06900 | -
Anteisopentadecanoyl-lipoteichoic acid synthesis n=24 linked glucose substituted | Anteisopentadecanoyllipoteichoic acid (n=24), linked, unsubstituted + 24 UDPglucose ⇌ Anteisopentadecanoyllipoteichoic acid (n=24), linked, glucose substituted + 24 H+ + 24 UDP | cytosol | - | W9K_RS07925 or W9K_RS06900 | -
Anteisoheptadecanoyl-lipoteichoic acid synthesis n=24 linked glucose substituted | Anteisoheptadecanoyllipoteichoic acid (n=24), linked, unsubstituted + 24 UDPglucose ⇌ Anteisoheptadecanoyllipoteichoic acid (n=24), linked, glucose substituted + 24 H+ + 24 UDP | cytosol | - | W9K_RS07925 or W9K_RS06900 | -
Isotetradecanoyl-lipoteichoic acid synthesis n=24 linked glucose substituted | Isotetradecanoyllipoteichoic acid (n=24), linked, unsubstituted + 24 UDPglucose ⇌ 24 H+ + Isotetradecanoyllipoteichoic acid (n=24), linked, glucose substituted + 24 UDP | cytosol | - | W9K_RS06900 or W9K_RS07925 | -
Isopentadecanoyl-lipoteichoic acid synthesis n=24 linked glucose substituted | Isopentadecanoyllipoteichoic acid (n=24), linked, unsubstituted + 24 UDPglucose ⇌ 24 H+ + Isopentadecanoyllipoteichoic acid (n=24), linked, glucose substituted + 24 UDP | cytosol | - | W9K_RS06900 or W9K_RS07925 | -
Isohexadecanoyl-lipoteichoic acid synthesis n=24 linked glucose substituted | Isohexadecanoyllipoteichoic acid (n=24), linked, unsubstituted + 24 UDPglucose ⇌ 24 H+ + Isohexadecanoyllipoteichoic acid (n=24), linked, glucose substituted + 24 UDP | cytosol | - | W9K_RS07925 or W9K_RS06900 | -
Isoheptadecanoyl-lipoteichoic acid synthesis n=24 linked glucose substituted | Isoheptadecanoyllipoteichoic acid (n=24), linked, unsubstituted + 24 UDPglucose ⇌ 24 H+ + Isoheptadecanoyllipoteichoic acid (n=24), linked, glucose substituted + 24 UDP | cytosol | - | W9K_RS06900 or W9K_RS07925 | -
teichuronic acid n=45 unlinked GalNAc-GlcA repeated | 45 UDP-N-acetyl-D-galactosamine(2-) + 45 UDP-D-glucuronate ⇌ 45 H+ + teichuronic acid (GlcA + GalNac, 45 repeating unit) + 45 UDP + 45 UMP | cytosol | - | W9K_RS21520 and unknown genes | -
UDP-N-acetylenolpyruvoylglucosamine reductase | H+ + NADPH + UDP-N-acetyl-3-O-(1-carboxyvinyl)-D-glucosamine → NADP+ + UDP-N-acetylmuramate | cytosol | 1.1.1.158 | W9K_RS11370 | -
UDP-N-acetylmuramoyl-L-alanine synthetase | L-alanine + ATP + UDP-N-acetylmuramate → ADP + H+ + phosphate + UDP-N-acetylmuramoyl-L-alanine | cytosol | 6.3.2.8 | W9K_RS04850 | -
UDP-N-acetylmuramoyl-L-alanyl-D-glutamate synthetase | ATP + D-Glutamate + UDP-N-acetylmuramoyl-L-alanine → ADP + H+ + phosphate + UDP-N-acetylmuramoyl-L-alanyl-D-glutamate | cytosol | 6.3.2.9 | W9K_RS20645 | -
UDP-N-acetylmuramoyl-L-alanyl-D-glutamyl-meso-2,6-diaminopimelate synthetase | meso-2,6-Diaminoheptanedioate + ATP + UDP-N-acetylmuramoyl-L-alanyl-D-glutamate → ADP + H+ + phosphate + UDP-N-acetylmuramoyl-L-alanyl-D-gamma-glutamyl-meso-2,6-diaminopimelate | cytosol | 6.3.2.13 | W9K_RS05560 | -
UDP-N-acetylmuramoyl-L-alanyl-D-glutamyl-meso-2,6-diaminopimeloyl-D-alanyl-D-alanine synthetase | D-Alanyl-D-alanine + ATP + UDP-N-acetylmuramoyl-L-alanyl-D-gamma-glutamyl-meso-2,6-diaminopimelate → ADP + H+ + phosphate + UDP-N-acetylmuramoyl-L-alanyl-D-glutamyl-meso-2,6-diaminopimeloyl-D-alanyl-D-alanine | cytosol | 6.3.2.15 | - | -
phospho-N-acetylmuramoyl-pentapeptide-transferase (meso-2,6-diaminopimelate) | Undecaprenyl phosphate + UDP-N-acetylmuramoyl-L-alanyl-D-glutamyl-meso-2,6-diaminopimeloyl-D-alanyl-D-alanine → Undecaprenyl-diphospho-N-acetylmuramoyl-L-alanyl-D-glutamyl-meso-2,6-diaminopimeloyl-D-alanyl-D-alanine + UMP | cytosol | 2.7.8.13 | W9K_RS05570 | -
UDP-N-acetylglucosamine-N-acetylmuramyl-(pentapeptide)pyrophosphoryl-undecaprenol N-acetylglucosamine transferase | UDP-N-acetyl-alpha-D-glucosamine(2-) + Undecaprenyl-diphospho-N-acetylmuramoyl-L-alanyl-D-glutamyl-meso-2,6-diaminopimeloyl-D-alanyl-D-alanine → H+ + Undecaprenyl-diphospho-N-acetylmuramoyl-(N-acetylglucosamine)-L-ala-D-glu-meso-2,6-diaminopimeloyl-D-ala-D-ala + UDP | cytosol | 2.4.1.227 | W9K_RS04845 | -
glutamine synthetase (uaagmda) | ATP + Ammonium + Undecaprenyl-diphospho-N-acetylmuramoyl-(N-acetylglucosamine)-L-ala-D-glu-meso-2,6-diaminopimeloyl-D-ala-D-ala → ADP + H+ + phosphate + Undecaprenyl-diphospho-N-acetylmuramoyl-(N-acetylglucosamine)-L-alanyl-D-glutaminyl-meso-2,6-diaminopimeloyl-D-alanyl-D-alanine | cytosol | 6.3.1.2 | W9K_RS09700 | -
Peptidoglycan subunit synthesis | Peptidoglycan polymer (n-1 subunits) + H+ + Undecaprenyl-diphospho-N-acetylmuramoyl-(N-acetylglucosamine)-L-ala-D-glu-meso-2,6-diaminopimeloyl-D-ala-D-ala → Peptidoglycan polymer (n subunits) + CO2 + Undecaprenyl diphosphate | cytosol | - | W9K_RS05585 or W9K_RS10055 | -
undecaprenyl-diphosphatase | H2O + Undecaprenyl diphosphate → H+ + phosphate + Undecaprenyl phosphate | cytosol | 3.6.1.27 | W9K_RS07565 | -
phospho-N-acetylmuramoyl-pentapeptide-transferase (gamma-glutamate) | UDP-N-acetylmuramoyl-L-alanyl-gamma-D-glutamyl-L-lysyl-D-alanyl-D-alanine + Undecaprenyl phosphate → Undecaprenyl-diphospho-N-acetylmuramoyl-L-alanyl-gamma-D-glutamyl-L-lysyl-D-alanyl-D-alanine + UMP | cytosol | 2.7.8.13 | W9K_RS05570 | -
UDP-N-acetylglucosamine-N-acetylmuramyl-(pentapeptide)pyrophosphoryl-undecaprenol N-acetylglucosamine transferase | Undecaprenyl-diphospho-N-acetylmuramoyl-L-alanyl-gamma-D-glutamyl-L-lysyl-D-alanyl-D-alanine + UDP-N-acetyl-alpha-D-glucosamine(2-) → H+ + Undecaprenyl-diphospho-N-acetylmuramoyl-(N-acetylglucosamine)-L-alanyl-gamma-D-glutamyl-L-lysyl-D-alanyl-D-alanine + UDP | cytosol | 2.4.1.227 | W9K_RS04845 | -
glutamine synthetase (uaaGgla) | ATP + Ammonium + Undecaprenyl-diphospho-N-acetylmuramoyl-(N-acetylglucosamine)-L-alanyl-gamma-D-glutamyl-L-lysyl-D-alanyl-D-alanine → ADP + H+ + phosphate + Undecaprenyl-diphospho-N-acetylmuramoyl-(N-acetylglucosamine)-L-alanyl-D-isoglutaminyl-L-lysyl-D-alanyl-D-alanine | cytosol | 6.3.1.2 | W9K_RS09700 | -
Undecaprenyl diphosphate synthase | Farnesyl diphosphate + 8 Isopentenyl diphosphate → 8 Diphosphate + Undecaprenyl diphosphate | cytosol | 2.5.1.31 | W9K_RS11610 | -
URFGTT | 2-Octaprenyl-6-methoxy-1,4-benzoquinone + S-Adenosyl-L-methionine → 2-Octaprenyl-3-methyl-6-methoxy-1,4-benzoquinone + S-Adenosyl-L-homocysteine + H+ | cytosol | 2.1.1.- | 1168590.3.3235_13.peg | -

Genes: W9K_RS11070, W9K_RS11065, 1168590.3.120_5_4.peg, 1168590.3.127_5_4.peg, W9K_RS09700, W9K_RS06110, W9K_RS05570, W9K_RS05585, W9K_RS10055, 1168590.3.199_3.peg, W9K_RS07925, W9K_RS06900, W9K_RS21520, W9K_RS05560, W9K_RS04845, W9K_RS20645, W9K_RS04850, W9K_RS11370, W9K_RS07565, W9K_RS11610, 1168590.3.3235_13.peg